One subsystem of Generated by homology with MetaCyc database (JunGeng/Microbiota-D3), a genome-scale metabolic model of Coprococcus comes ATCC 27758: 14 reactions and 14 genes.

1. lysinemdashtRNA ligase, EC 6.1.1.6
   ATP + L-lysine + LYS-tRNAs => AMP + Charged-LYS-tRNAs + diphosphate  (system)
   Genes: lysS

2. threoninemdashtRNA ligase, EC 6.1.1.3
   ATP + L-threonine + THR-tRNAs => AMP + Charged-THR-tRNAs + diphosphate  (system)
   Genes: thrS

3. glutamatemdashtRNA ligase;glutamyl-tRNAGlu synthetase, EC 6.1.1.17
   ATP + L-glutamate + GLT-tRNAs => AMP + Charged-GLT-tRNAs + diphosphate  (system)
   Genes: WP_008375336.1

4. asparaginemdashtRNA ligase;asparaginyl-tRNA synthetase, EC 6.1.1.22
   L-asparagine + ASN-tRNAs + ATP => AMP + Charged-ASN-tRNAs + diphosphate  (system)
   Genes: asnS

5. methioninemdashtRNA ligase, EC 6.1.1.10
   ATP + ALA-tRNAs + L-methionine => AMP + Charged-MET-tRNAs + diphosphate  (system)
   Genes: metG

6. isoleucinemdashtRNA ligase, EC 6.1.1.5
   ATP + L-isoleucine + ILE-tRNAs => AMP + Charged-ILE-tRNAs + diphosphate  (system)
   Genes: ileS

7. tryptophanmdashtRNA ligase, EC 6.1.1.2
   ATP + L-tryptophan + TRP-tRNAs => AMP + Charged-TRP-tRNAs + diphosphate  (system)
   Genes: trpS

8. glutaminyl-tRNA synthetase;glutaminemdashtRNA ligase, EC 6.1.1.18
   ATP + L-glutamine + GLN-tRNAs => AMP + Charged-GLN-tRNAs + diphosphate  (system)
   Genes: NQ556_RS10570

9. aspartyl-tRNAAsp synthetase;aspartatemdashtRNA ligase;aspartyl-tRNA synthetase, EC 6.1.1.12
   ASP-tRNAs + ATP + L-aspartate => AMP + Charged-ASP-tRNAs + diphosphate  (system)
   Genes: aspS

10. methioninemdashtRNA ligase, EC 6.1.1.10
   ATP + ALA-tRNAs + L-methionine => AMP + L-methionyl-tRNA(fMet) + diphosphate  (system)
   Genes: metG

11. phenylalaninemdashtRNA ligase, EC 6.1.1.20
   ATP + L-phenylalanine + PHE-tRNAs => AMP + Charged-PHE-tRNAs + diphosphate  (system)
   Genes: pheT or pheS

12. leucinemdashtRNA ligase, EC 6.1.1.4
   ATP + L-leucine + LEU-tRNAs => AMP + Charged-LEU-tRNAs + diphosphate  (system)
   Genes: leuS

13. tyrosinemdashtRNA ligase, EC 6.1.1.1
   ATP + L-tyrosine + TYR-tRNAs => AMP + Charged-TYR-tRNAs + diphosphate  (system)
   Genes: tyrS

14. L-serine:tRNASer ligase (AMP-forming);seryl-tRNAser synthetase, EC 6.1.1.11
   ATP + L-serine + SER-tRNAs => AMP + Charged-SER-tRNAs + diphosphate  (system)
   Genes: serS

Genes: lysS, thrS, WP_008375336.1, asnS, metG, ileS, trpS, NQ556_RS10570, aspS, pheT, pheS, leuS, tyrS, serS

Subsystem: tRNA charging